Pyruvate metabolism in Synechococcus elongatus PCC 7942 = FACHB-805
Subsystem of iMS837_modified (MSBIDynamics/SE7942_beta_hydroxyaspartate_GEM), a genome-scale metabolic model of Synechococcus elongatus PCC 7942 = FACHB-805. It holds 4 reactions and 4 genes.
The model file names no subsystems; reactions are grouped by the subsystem or pathway that their identifiers have in BiGG, VMH, KEGG or MetaCyc, so a group may be only a fragment of its pathway.

1. D-lactate dehydrogenase, EC 1.1.1.28
   (R)-Lactate + NAD+ <=> H+ + NADH + Pyruvate  (cytosol)
   Genes: Synpcc7942_1347
   Rhea 16369, 16370; KEGG R00704; MetaNetX MNXR101037

2. Pyruvate flavodoxin oxidoreductase, EC 1.2.7.-, 1.2.7.1
   CoA + Flavodoxin (oxidized) + H+ + Pyruvate => Acetyl-CoA + CO2 + Flavodoxin (reduced)  (cytosol)
   Genes: Synpcc7942_2384
   KEGG R10866; MetaNetX MNXR102515

3. Acetyl-CoA synthetase, EC 6.2.1.1
   Acetyl-CoA + AMP + Diphosphate => Acetate + ATP + CoA  (cytosol)
   Genes: Synpcc7942_1352
   Rhea 23176, 23177; KEGG R00235; MetaNetX MNXR95413

4. Acetate kinase, EC 2.7.2.1, 2.7.2.15
   Acetate + ATP => Acetyl phosphate + ADP  (cytosol)
   Genes: Synpcc7942_2079
   Rhea 11352, 11353; KEGG R00315; MetaNetX MNXR95269